Chloroalkane and chloroalkene degradation in Ligilactobacillus agilis
Subsystem of Lactobacillus agilis strain UMNLA1 (Tjmoutinho/Lactobacillus), a genome-scale metabolic model of Ligilactobacillus agilis. It holds 3 reactions and 4 genes.
The model file names no subsystems; reactions are grouped by the subsystem or pathway that their identifiers have in BiGG, VMH, KEGG or MetaCyc, so a group may be only a fragment of its pathway.

1. trans-3-Chloro-2-propene-1-ol:NAD+ oxidoreductase (rxn14054_c), EC 1.1.1.1
   NAD + trans-3-Chloro-2-propene-1-ol ⇌ NADH + H+ + 3-Chloroallyl aldehyde  (cytosol)
   Genes: 1601_._19_._peg_._1689 or 1601_._19_._peg_._1756 or 1601_._19_._peg_._931

2. cis-3-Chloro-2-propene-1-ol:NAD+ oxidoreductase (rxn14089_c), EC 1.1.1.1
   NAD + cis-3-Chloro-2-propene-1-ol ⇌ NADH + H+ + cis-3-Chloroallyl aldehyde  (cytosol)
   Genes: 1601_._19_._peg_._1689 or 1601_._19_._peg_._1756 or 1601_._19_._peg_._931

3. dichloromethane chloride-lyase (adding H2O; chloride-hydrolysing; formaldehyde-forming) (rxn00428_c), EC 4.5.1.3
   H2O + Dichloromethane ⇌ Formaldehyde + 2 H+ + 2 Cl-  (cytosol)
   Genes: 1601_._19_._peg_._1955

Genes: 1601_._19_._peg_._1689, 1601_._19_._peg_._1756, 1601_._19_._peg_._931, 1601_._19_._peg_._1955